One subsystem of Path2Models BMID000000140418, a genome-scale metabolic model of Acetohalobium arabaticum (strain ATCC 49924 / DSM 5501 / Z-7288): 30 reactions and 43 genes.
The model assigns no subsystems; reactions are grouped by the KEGG pathway of their KEGG reaction, so a group may be only a fragment of its pathway. Arrows are two-way because the pipeline did not curate directions.

reaction | equation | compartment | EC | gene rule | PMID
L-serine hydro-lyase [adding 1-C-(indol-3-yl)glycerol 3-phosphate; L-tryptophan and glyceraldehyde-3-phosphate-forming] | H2O + D-glyceraldehyde 3-phosphate + L-tryptophan zwitterion <-> L-serine + (1S,2R)-1-C-(indol-3-yl)glycerol 3-phosphate(2-) | intracellular | 4.2.1.20 | Acear_1865 or Acear_1866 or MetaCyc_GHPK_1947_MONOMER or MetaCyc_GHPK_1948_MONOMER | -
(1S,2R)-1-C-(indol-3-yl)glycerol 3-phosphate D-glyceraldehyde-3-phosphate-lyase | indole + D-glyceraldehyde 3-phosphate <-> (1S,2R)-1-C-(indol-3-yl)glycerol 3-phosphate(2-) | intracellular | 4.1.2.8, 4.2.1.20 | Acear_1865 or MetaCyc_GHPK_1947_MONOMER or MetaCyc_GHPK_1948_MONOMER | -
1-(2-Carboxyphenylamino)-1-deoxy-D-ribulose-5-phosphate carboxy-lyase(cyclizing) | H(+) + 1-(2-carboxylatophenylamino)-1-deoxy-D-ribulose 5-phosphate(3-) <-> CO(2) + H2O + (1S,2R)-1-C-(indol-3-yl)glycerol 3-phosphate(2-) | intracellular | 4.1.1.48 | Acear_1868 or MetaCyc_GHPK_1950_MONOMER | -
Prephenate:NAD+ oxidoreductase(decarboxylating) | prephenate + NAD(+) <-> NADH(2-) + CO(2) + 3-(4-hydroxyphenyl)pyruvate | intracellular | 1.3.1.12, 1.3.1.43, 1.3.1.52 | Acear_1030 or MetaCyc_GHPK_1097_MONOMER | -
L-tyrosine:2-oxoglutarate aminotransferase | 2-oxoglutarate + L-tyrosine zwitterion <-> 3-(4-hydroxyphenyl)pyruvate + L-glutamate | intracellular | 2.6.1.1, 2.6.1.5, 2.6.1.57, 2.6.1.9 | Acear_1878 or Acear_1028 or MetaCyc_GHPK_227_MONOMER | -
Prephenate:NADP+ oxidoreductase(decarboxylating) | CO(2) + 3-(4-hydroxyphenyl)pyruvate + NADPH <-> NADP(+) + prephenate | intracellular | 1.3.1.13, 1.3.1.43 | Acear_1030 | -
Shikimate:NADP+ 3-oxidoreductase | H(+) + NADPH + 3-Dehydroshikimate <-> NADP(+) + shikimate | intracellular | 1.1.1.25, 1.1.1.282 | Acear_1775 or MetaCyc_GHPK_135_MONOMER or MetaCyc_GHPK_1661_MONOMER or MetaCyc_GHPK_1857_MONOMER | -
ATP:shikimate 3-phosphotransferase | H(+) + 3-phosphoshikimate + ADP <-> ATP + shikimate | intracellular | 2.7.1.71 | Acear_1757 or MetaCyc_GHPK_1839_MONOMER | -
Shikimate:pyrroloquinoline-quinone 3-oxidoreductase | 3-Dehydroshikimate + pyrroloquinoline quinol(3-) <-> pyrroloquinoline quinone + shikimate | intracellular | 1.1.5.8, 1.1.99.25 | Acear_1775 | -
shikimate:NAD+ 3-oxidoreductase | H(+) + NADH(2-) + 3-Dehydroshikimate <-> shikimate + NAD(+) | intracellular | 1.1.1.-, 1.1.1.25, 1.1.1.282 | Acear_1775 | -
L-phenylalanine:NAD+ oxidoreductase (deaminating) | H2O + NAD(+) + L-phenylalanine <-> H(+) + NADH(2-) + NH4(+) + keto-phenylpyruvate | intracellular | 1.4.1.20, 1.4.1.9 | Acear_1028 or Acear_1878 | -
L-quinate:NAD+ 3-oxidoreductase | H(+) + NADH(2-) + (-)-3-dehydroquinate <-> (-)-quinate + NAD(+) | intracellular | 1.1.1.24, 1.1.1.282 | MetaCyc_GHPK_135_MONOMER or MetaCyc_GHPK_1661_MONOMER | -
chorismate pyruvate-lyase (amino-accepting; anthranilate-forming) | H(+) + anthranilate + H2O + pyruvate <-> NH4(+) + chorismate(2-) | intracellular | 4.1.3.27 | Acear_1870 or Acear_2308 | -
5-O-(1-Carboxyvinyl)-3-phosphoshikimate phosphate-lyase (chorismate-forming) | chorismate(2-) + phosphate <-> 5-O-(1-carboxylatovinyl)-3-phosphonatoshikimate | intracellular | 4.2.3.5 | Acear_1758 or MetaCyc_GHPK_1840_MONOMER | -
Phosphoenolpyruvate:3-phosphoshikimate 5-O-(1-carboxyvinyl)-transferase | 3-phosphoshikimate + phosphoenolpyruvate <-> 5-O-(1-carboxylatovinyl)-3-phosphonatoshikimate + phosphate | intracellular | 2.5.1.19 | Acear_1031 or MetaCyc_GHPK_1098_MONOMER | -
Chorismate pyruvate-lyase (amino-accepting) | H(+) + anthranilate + pyruvate + L-glutamate <-> chorismate(2-) + L-glutamine zwitterion | intracellular | 4.1.3.27 | Acear_1870 or Acear_2308 or MetaCyc_GHPK_1952_MONOMER or MetaCyc_GHPK_2393_MONOMER or MetaCyc_GHPK_2394_MONOMER | -
Chorismate pyruvatemutase | chorismate(2-) <-> prephenate | intracellular | 5.4.99.5 | Acear_1027 or Acear_1068 or MetaCyc_GHPK_1094_MONOMER | -
prephenate hydro-lyase (decarboxylating; phenylpyruvate-forming) | H(+) + prephenate <-> CO(2) + H2O + keto-phenylpyruvate | intracellular | 1.3.1.12, 4.2.1.51, 4.2.1.91 | MetaCyc_GHPK_749_MONOMER | -
L-Phenylalanine:2-oxoglutarate aminotransferase | 2-oxoglutarate + L-phenylalanine <-> keto-phenylpyruvate + L-glutamate | intracellular | 2.6.1.1, 2.6.1.24, 2.6.1.42, 2.6.1.5, 2.6.1.57, 2.6.1.58, 2.6.1.60, 2.6.1.7, 2.6.1.9 | Acear_1028 or Acear_1878 or MetaCyc_GHPK_1960_MONOMER | -
L-Phenylalanine:oxygen oxidoreductase (deaminating) | H2O + dioxygen + L-phenylalanine <-> NH4(+) + keto-phenylpyruvate + hydrogen peroxide | intracellular | 1.4.3.2 | Acear_1028 or Acear_1878 | -
L-Tyrosine:oxygen oxidoreductase (deaminating) | H(+) + H2O + dioxygen + L-tyrosine zwitterion <-> H(+) + NH4(+) + 3-(4-hydroxyphenyl)pyruvate + hydrogen peroxide | intracellular | 1.4.3.2 | Acear_1028 or Acear_1878 | -
L-tyrosine:pyruvate aminotransferase | pyruvate + L-tyrosine zwitterion <-> 3-(4-hydroxyphenyl)pyruvate + L-alanine zwitterion | intracellular | 2.6.1.58 | Acear_1028 or Acear_1878 | -
L-phenylalanine:pyruvate aminotransferase | pyruvate + L-phenylalanine <-> keto-phenylpyruvate + L-alanine zwitterion | intracellular | 2.6.1.58 | Acear_1028 or Acear_1878 | -
L-serine hydro-lyase (adding indole; L-tryptophan-forming) | H2O + L-tryptophan zwitterion <-> indole + L-serine | intracellular | 4.2.1.122, 4.2.1.20 | Acear_1866 or Acear_1865 or MetaCyc_GHPK_1947_MONOMER or MetaCyc_GHPK_1948_MONOMER | -
Phosphoenolpyruvate:D-erythrose-4-phosphate C-(1-carboxyvinyl)transferase (phosphate hydrolysing, 2-carboxy-2-oxoethyl-forming) | H2O + D-erythrose 4-phosphate(2-) + phosphoenolpyruvate <-> 7-phospho-2-dehydro-3-deoxy-D-arabino-heptonate + phosphate | intracellular | 2.5.1.54, 4.1.2.15 | Acear_1029 or MetaCyc_GHPK_1096_MONOMER or MetaCyc_GHPK_1953_MONOMER or MetaCyc_GHPK_1984_MONOMER | -
2-Dehydro-3-deoxy-D-arabino-heptonate 7-phosphate phosphate-lyase (cyclyzing) | (-)-3-dehydroquinate + phosphate <-> 7-phospho-2-dehydro-3-deoxy-D-arabino-heptonate | intracellular | 4.2.3.4, 4.6.1.3 | Acear_1756 or MetaCyc_GHPK_1838_MONOMER | -
N-(5-Phospho-D-ribosyl)anthranilate:pyrophosphate phosphoribosyl-transferase | anthranilate + 5-phosphoribosyl diphosphate <-> diphosphate(3-) + N-(5-phosphonato-beta-D-ribosyl)anthranilate | intracellular | 2.4.2.18 | Acear_1869 or MetaCyc_GHPK_1951_MONOMER | -
N-(5-Phospho-beta-D-ribosyl)anthranilate ketol-isomerase | N-(5-phosphonato-beta-D-ribosyl)anthranilate <-> 1-(2-carboxylatophenylamino)-1-deoxy-D-ribulose 5-phosphate(3-) | intracellular | 5.3.1.24 | Acear_1867 or MetaCyc_GHPK_1949_MONOMER | -
3-Dehydroquinate hydro-lyase | H2O + 3-Dehydroshikimate <-> (-)-3-dehydroquinate | intracellular | 4.2.1.10 | Acear_1755 or MetaCyc_GHPK_1837_MONOMER | -
3-dehydroshikimate hydro-lyase | 3-Dehydroshikimate <-> H2O + 3,4-dihydroxybenzoate | intracellular | 4.2.1.118 | - | -

Genes: Acear_1865, Acear_1866, MetaCyc_GHPK_1947_MONOMER, MetaCyc_GHPK_1948_MONOMER, Acear_1878, Acear_1028, MetaCyc_GHPK_227_MONOMER, MetaCyc_GHPK_1960_MONOMER, Acear_1029, MetaCyc_GHPK_1096_MONOMER, MetaCyc_GHPK_1953_MONOMER, MetaCyc_GHPK_1984_MONOMER, Acear_1758, MetaCyc_GHPK_1840_MONOMER, Acear_1868, MetaCyc_GHPK_1950_MONOMER, Acear_1867, MetaCyc_GHPK_1949_MONOMER, Acear_1869, MetaCyc_GHPK_1951_MONOMER, Acear_1870, Acear_2308, MetaCyc_GHPK_1952_MONOMER, MetaCyc_GHPK_2393_MONOMER, MetaCyc_GHPK_2394_MONOMER, Acear_1027, Acear_1068, MetaCyc_GHPK_1094_MONOMER, Acear_1030, MetaCyc_GHPK_1097_MONOMER, Acear_1031, MetaCyc_GHPK_1098_MONOMER, Acear_1757, MetaCyc_GHPK_1839_MONOMER, Acear_1775, MetaCyc_GHPK_135_MONOMER, MetaCyc_GHPK_1661_MONOMER, MetaCyc_GHPK_1857_MONOMER, Acear_1755, MetaCyc_GHPK_1837_MONOMER, Acear_1756, MetaCyc_GHPK_1838_MONOMER, MetaCyc_GHPK_749_MONOMER

Subsystem: Phenylalanine, tyrosine and tryptophan biosynthesis